Purine catabolism in Enterococcus faecium E1575
Subsystem of AGORA2 Enterococcus faecium E1575, a genome-scale metabolic model of Enterococcus faecium E1575, version 2.01. It holds 7 reactions and 6 genes.

1. 5aizc decarboxylase (5AIZCDC), EC 4.1.1.21
   5-amino-1-(5-phospho-D-ribosyl)imidazole-4-carboxylate + H+ => 5-amino-1-(5-phospho-D-ribosyl)imidazole + CO2  (cytosol)
   Genes: (OI9_RS08260 and OI9_RS08265) or OI9_RS08265 or OI9_RS08260
   MetaNetX MNXR81638

2. Purine-Nucleoside Phosphorylase (Deoxyadenosine) (PUNP2), EC 2.4.2.1
   2-deoxyadenosine + phosphate <=> 2-Deoxy-D-ribose 1-phosphate + Adenine  (cytosol)
   Genes: OI9_RS13805 or OI9_RS13810
   Rhea 27745; KEGG R02557; MetaNetX MNXR103344

3. Purine-Nucleoside Phosphorylase (Deoxyguanosine) (PUNP4), EC 2.4.2.1, 2.4.2.4
   Deoxyguanosine + phosphate <=> 2-Deoxy-D-ribose 1-phosphate + Guanine  (cytosol)
   Genes: OI9_RS13805 or OI9_RS13810
   Rhea 27741; KEGG R01969; MetaNetX MNXR103346

4. Purine-Nucleoside Phosphorylase (Deoxyinosine) (PUNP6), EC 2.4.2.1, 2.4.2.4
   Deoxyinosine + phosphate <=> 2-Deoxy-D-ribose 1-phosphate + Hypoxanthine  (cytosol)
   Genes: OI9_RS13805 or OI9_RS13810
   Rhea 27753; KEGG R02748; MetaNetX MNXR103348

5. Purine-Nucleoside Phosphorylase (Inosine) (PUNP5), EC 2.4.2.1, 2.4.2.15
   Inosine + phosphate <=> Hypoxanthine + alpha-D-Ribose 1-phosphate  (cytosol)
   Genes: OI9_RS13810 or OI9_RS13805
   Rhea 27649; KEGG R01863; MetaNetX MNXR103347

6. Purine-Nucleoside Phosphorylase (Guanosine) (PUNP3), EC 2.4.2.1, 2.4.2.15
   Guanosine + phosphate <=> Guanine + alpha-D-Ribose 1-phosphate  (cytosol)
   Genes: OI9_RS13810 or OI9_RS13805
   Rhea 13236; KEGG R02147; MetaNetX MNXR103345

7. xanthine phosphoribosyltransferase (XPPT), EC 2.4.2.22, 2.4.2.8
   5-Phospho-alpha-D-ribose 1-diphosphate + Xanthine => Diphosphate + Xanthosine 5-phosphate  (cytosol)
   Genes: OI9_RS16780 or OI9_RS08250
   KEGG R02142; MetaNetX MNXR105243

Genes: OI9_RS08260, OI9_RS08265, OI9_RS13805, OI9_RS13810, OI9_RS16780, OI9_RS08250